De Novo Triacylglycerol Biosynthesis TG(14:1(9Z)/18:1(11Z)/18:2(9Z,12Z)) (SMP0020827, PW021702)

Organism: Homo sapiens
Category: Metabolite Pathway / Metabolic

Summary:
A triglyceride (TG, triacylglycerol, TAG, or triacylglyceride) is an ester derived from glycerol and three fatty acids. Triglycerides are the main constituents of body fat in humans and other animals, as well as vegetable fat. They are also present in the blood to enable the bidirectional transference of adipose fat and blood glucose from the liver, and are a major component of human skin oils. (Wikipedia) De novo biosynthesis of triglycerides is also known as the phosphatidic acid pathway, and it is mainly associated with the liver and adipose tissue. All membrane-localized enzymes are coloured dark green in the image. First, dihydroxyacetone phosphate (or glycerone phosphate) from glycolysis is used by the cytosolic enzyme glycerol-3-phosphate dehydrogenase [NAD(+)] to synthesize sn-glycerol 3-phosphate. Second, the mitochondrial outer membrane enzyme glycerol-3-phosphate acyltransferase esterifies an acyl-group to the sn-1 position of sn-glycerol 3-phosphate to form 1-acyl-sn-glycerol 3-phosphate (lysophosphatidic acid or LPA). The next three steps are localized to the endoplasmic reticulum membrane. The enzyme 1-acyl-sn-glycerol-3-phosphate acyltransferase converts LPA into phosphatidic acid (1,2-diacyl-sn-glycerol 3-phosphate) by esterifying an acyl-group to the sn-2 position of the glycerol backbone. Next, magnesium-dependent phosphatidate phosphatase catalyzes the conversion of phosphatidic acid into diacylglycerol. Last, the enzyme diacylglycerol O-acyltransferase synthesizes triacylglycerol from diacylglycerol and a fatty acyl-CoA.

Reactions and transport:
1. NADH + Dihydroxyacetone phosphate + Hydrogen Ion => NAD + Glycerol 3-phosphate; catalysed by Glycerol-3-phosphate dehydrogenase [NAD(+)], cytoplasmic (GPD1)
2. Myristoleoyl-CoA + Glycerol 3-phosphate => Coenzyme A + LPA(14:1(9Z)/0:0); catalysed by Glycerol-3-phosphate acyltransferase 1, mitochondrial (GPAM)
3. LPA(14:1(9Z)/0:0) + cis-Vaccenoyl-CoA => Coenzyme A + PA(14:1(9Z)/18:1(11Z)); catalysed by 1-acyl-sn-glycerol-3-phosphate acyltransferase alpha (AGPAT1)
4. Water + PA(14:1(9Z)/18:1(11Z)) => DG(14:1(9Z)/18:1(11Z)/0:0) + Phosphate; catalysed by Phosphatidate phosphatase LPIN1 (LPIN1)
5. Linoleoyl-CoA + DG(14:1(9Z)/18:1(11Z)/0:0) => Coenzyme A + TG(14:1(9Z)/18:1(11Z)/18:2(9Z,12Z)); catalysed by Diacylglycerol O-acyltransferase 1 (DGAT1)

Linked pathways:
Glycolysis via Dihydroxyacetone phosphate

Proteins:
Glycerol-3-phosphate acyltransferase 1, mitochondrial (GPAM, Q9HCL2); Glycerol-3-phosphate dehydrogenase [NAD(+)], cytoplasmic (GPD1, P21695); 1-acyl-sn-glycerol-3-phosphate acyltransferase alpha (AGPAT1, Q99943); Diacylglycerol O-acyltransferase 1 (DGAT1, O75907); Phosphatidate phosphatase LPIN1 (LPIN1, Q14693)

Metabolites:
Coenzyme A; DG(14:1(9Z)/18:1(11Z)/0:0); Dihydroxyacetone phosphate; Glycerol 3-phosphate; Hydrogen Ion; LPA(14:1(9Z)/0:0); Linoleoyl-CoA; Myristoleoyl-CoA; NAD; NADH; PA(14:1(9Z)/18:1(11Z)); Phosphate; TG(14:1(9Z)/18:1(11Z)/18:2(9Z,12Z)); Water; cis-Vaccenoyl-CoA

References:
PMID 18238778, PMID 21873652, PMID 16214399, PMID 8944226, PMID 24549054, PMID 7772607, PMID 14702039, PMID 17974005